Exchange/demand reaction in Bacillus thuringiensis serovar berliner ATCC 10792
Subsystem of AGORA2 Bacillus thuringiensis serovar berliner ATCC 10792, a genome-scale metabolic model of Bacillus thuringiensis serovar berliner ATCC 10792, version 2.01. It holds 181 reactions and 114 genes.

- ATP + H2O -> ADP + H+ + phosphate in the cytosol. Demand for ATP, Cytosolic, no gene assigned.
- -> DNA replication in the cytosol. DNA replication, encoded by parE [BTHUR0008_RS16970] and ligA [BTHUR0008_RS01455] and dnaA [BTHUR0008_RS26200] and topA [BTHUR0008_RS17800] and (BTHUR0008_RS27615 or BTHUR0008_RS10965 or BTHUR0008_RS17505 or BTHUR0008_RS28315 or BTHUR0008_RS07110 or BTHUR0008_RS30355) and (ssb [BTHUR0008_RS26280] or BTHUR0008_RS09985) and (BTHUR0008_RS30725 or dnaI [BTHUR0008_RS21930]) and holA [BTHUR0008_RS20640] and scpA [BTHUR0008_RS19290] and holB [BTHUR0008_RS00105] and pcrA [BTHUR0008_RS01450] and gyrB [BTHUR0008_RS26180] and dnaX [BTHUR0008_RS00065] and scpB [BTHUR0008_RS19285] and unknown gene and priA [BTHUR0008_RS17620] and parC [BTHUR0008_RS16975] and gyrA [BTHUR0008_RS26175] and dnaG [BTHUR0008_RS20495] and dnaE [BTHUR0008_RS22055] and (dnaN [BTHUR0008_RS12360] or dnaN [BTHUR0008_RS26195]) and unknown gene and smc [BTHUR0008_RS17725].
- -> Protein biosynthesis in the cytosol. Protein biosynthesis, encoded by rpsU [BTHUR0008_RS20570] and rpsP [BTHUR0008_RS17745] and rpsO [BTHUR0008_RS17930] and rpsE [BTHUR0008_RS00470] and rpsG [BTHUR0008_RS00575] and rpmC [BTHUR0008_RS00515] and rpmH [BTHUR0008_RS26205] and rpmB [BTHUR0008_RS17675] and rplQ [BTHUR0008_RS00415] and rplB [BTHUR0008_RS00540] and (tyrS [BTHUR0008_RS23690] or tyrS [BTHUR0008_RS22325]) and rplD [BTHUR0008_RS00550] and gltX [BTHUR0008_RS00665] and rplT [BTHUR0008_RS21900] and rpsI [BTHUR0008_RS00385] and rpsK [BTHUR0008_RS00425] and rplA [BTHUR0008_RS00615] and rpmJ [BTHUR0008_RS00435] and rplO [BTHUR0008_RS00460] and rplS [BTHUR0008_RS17765] and rplW [BTHUR0008_RS00545] and serS [BTHUR0008_RS00030] and rplF [BTHUR0008_RS00480] and rpsN [BTHUR0008_RS00490] and unknown gene and leuS [BTHUR0008_RS22720] and rpsT [BTHUR0008_RS20635] and rplE [BTHUR0008_RS00495] and rplU [BTHUR0008_RS21230] and hisS [BTHUR0008_RS21030] and rpsB [BTHUR0008_RS17830] and rpsJ [BTHUR0008_RS00560] and rplV [BTHUR0008_RS00530] and unknown gene and rplI [BTHUR0008_RS26300] and rpsS [BTHUR0008_RS00535] and BTHUR0008_RS21295 and unknown gene and rpmD [BTHUR0008_RS00465] and rplC [BTHUR0008_RS00555] and (ileS2 [BTHUR0008_RS18270] or ileS [BTHUR0008_RS10030]) and rplJ [BTHUR0008_RS00610] and (rpmG [BTHUR0008_RS31805] or rpmG [BTHUR0008_RS20360] or rpmG [BTHUR0008_RS20735]) and gatA [BTHUR0008_RS01525] and rplN [BTHUR0008_RS00505] and rplP [BTHUR0008_RS00520] and fmt [BTHUR0008_RS17630] and rpsR [BTHUR0008_RS26285] and rplR [BTHUR0008_RS00475] and rplM [BTHUR0008_RS00390] and pheS [BTHUR0008_RS21840] and rpsM [BTHUR0008_RS00430] and rpsF [BTHUR0008_RS26275] and rpsH [BTHUR0008_RS00485] and rpsL [BTHUR0008_RS00580] and tilS [BTHUR0008_RS00275] and pheT [BTHUR0008_RS21835] and asnS [BTHUR0008_RS21830] and metG [BTHUR0008_RS00140] and gatC [BTHUR0008_RS01520] and rplL [BTHUR0008_RS00605] and rplX [BTHUR0008_RS00500] and rpsQ [BTHUR0008_RS00510] and (aspS [BTHUR0008_RS10060] or aspS [BTHUR0008_RS21025]) and rpmA [BTHUR0008_RS21220] and (BTHUR0008_RS15395 or trpS [BTHUR0008_RS05515]) and (argS [BTHUR0008_RS26015] or argS [BTHUR0008_RS10015]) and rpmF [BTHUR0008_RS18130] and BTHUR0008_RS25430 and rpsC [BTHUR0008_RS00525] and lysS [BTHUR0008_RS00345] and gatB [BTHUR0008_RS01530] and cysS [BTHUR0008_RS00655] and rpmI [BTHUR0008_RS21905] and alaS [BTHUR0008_RS20955] and rpsD [BTHUR0008_RS22310] and (thrS [BTHUR0008_RS11010] or thrS [BTHUR0008_RS21915]).
- -> RNA transcription in the cytosol. RNA transcription, encoded by unknown gene and rpoC [BTHUR0008_RS00590] and BTHUR0008_RS00420 and BTHUR0008_RS07240 and rpoD [BTHUR0008_RS20490] and walR [BTHUR0008_RS26335] and rpoB [BTHUR0008_RS00595] and unknown gene and rnpA [BTHUR0008_RS26210] and trmD [BTHUR0008_RS17760] and walK [BTHUR0008_RS26340] and nusA [BTHUR0008_RS17885] and unknown gene.
Boundary reactions, cytosol, leaves the system: 4-Hydroxy-benzyl alcohol; 5-deoxyribose; 5-Methylthio-D-ribose; S-Adenosyl-4-methylthio-2-oxobutanoate; Hydroquinone; Sodium; Biotin; 5-Deoxyadenosine; teichuronic acid (GlcA + GalNac, 45 repeating unit); [ThiS protein].
Boundary reactions, cytosol, both ways: 4,5-dihydroxy-2,3-pentanedione; Produced biomass; Peptidoglycan polymer (n-1 subunits); Sulfur; Thiocarboxy-[ThiS protein].
Boundary reactions, extracellular space, both ways: 1,2-Diacyl-sn-glycerol (dioctadecanoyl, n-C18:0); 2-Hydroxyphenylacetate; (3,4-dihydroxyphenyl)acetate; 3-Hydroxyphenylacetate; 4-Aminobutanoate; 5-Aminosalicylic Acid (Mesalamine); 5-Fluorouracil; 7-Aminoclonazepam; L-cysteate(1-); Tyr-194 of apo-glycogenin protein (primer for glycogen synthesis); Acetate; N-Acetyl-5-Aminosalicylic Acid; Acetoacetate; Acetaldehyde; N-acetyl-D-glucosamine; N-Acetylisoniazid; (R)-Acetoin; Adenosylcobalamin; D-alanine; L-alanine; L-alanyl-L-aspartate; L-alanyl-L-glutamine; L-alanyl-L-glutamate; L-alanylglycine; L-alanyl-L-histidine; L-alanyl-L-leucine; L-alanyl-L-threonine; 7-Amino Nitrozepam; Arbutin; L-arginine; Arsenobetaine; arsenite; arsenate; L-aspartate; (R)-3-hydroxybutyrate; Biotin; Butyrate; butanesulfonate; benzoate; Benzamide; calcium(2+); Cadmium; cellobiose; L-cysteinylglycine; Chloramphenicol; Choline; Citrate; Chloride; Carbon dioxide; Co2+; crotonobetaine; Cu2+; L-cysteine; Clonazepam; Dextrin; Gemcitabine; 2,2-Difluorodeoxyuridine; 2-deoxy-D-ribose; ethanesulfonate; Ethanol; 5-Fluorocytosine; Fe2+; Fe3+; Ferrichrome; Folate; Formate; D-Fructose; galactitol; D-Glucosamine; gamma-butyrobetaine; D-glucose; D-gluconate; L-glutamine; L-glutamate; Glycine; Glycyl-L-asparagine; Glycyl-L-aspartate; glycine betaine; Glycerol; Glycerol 3-phosphate; Gly-Cys; Glycyl-L-glutamine; Glycyl-L-glutamate; glycogen, structure 2 (glycogenin-1,6-{7[1,4-Glc], 4[1,4-Glc]}); glycogen, structure 4 (glycogenin-1,6-{2[1,4-Glc], [1,4-Glc]}); glycogen, structure 5 (glycogenin-2[1,4-Glc]); Glycylleucine; Glycyl-L-methionine; Glycylphenylalanine; Glycylproline; Glycyl-L-tyrosine; proton; Water; hexanesulfonate; Hg2+; Hypoxanthine; L-isoleucine; Isethionic acid; Isoniazid; potassium; L-lactate; L-leucine; L-lysine; Maltose; Maltohexaose; maltotriose; D-Mannose; methanol; D-Methionine; L-methionine; L-methionyl-L-alanine; L-methionine-R-sulfoxide; L-Methionine Sulfoxide; magnesium; Mn2+; D-Mannitol; Molybdate; 3-(n-Morpholino)Propanesulfonic Acid; Menaquinone 8; methanesulfonate; Sodium; Nicotinate; Nitrosochloramphenicol; Ammonium; NMN; Nitrite; Nitrate; Nitrazepam, Benzalin, Neozepam; O2; Ornithine; oxalate(2-); Lead; Protoheme; hydrogenphosphate; Pimelate; (R)-Pantothenate; Diphosphate; L-proline; Putrescine; R406; R788 (Fostamatinib); D-ribose; Riboflavin; Salicin; D-glucitol; D-serine; L-serine; sulfate; Spermidine; starch, structure 1 (1,6-{7[1,4-Glc], 4[1,4-Glc]}).
Boundary reactions, extracellular space, both ways: starch, structure 2 (1,6-{2[1,4-Glc], [1,4-Glc]}); Succinate; Sucrose; sulfoacetate; Taurine; Thiamin; Trehalose; thiosulfate(2-); uracil; L-valine; Xanthine; Zinc.

Genes: parE, ligA, dnaA, topA, BTHUR0008_RS27615, BTHUR0008_RS10965, BTHUR0008_RS17505, BTHUR0008_RS28315, BTHUR0008_RS07110, BTHUR0008_RS30355, ssb, BTHUR0008_RS09985, BTHUR0008_RS30725, dnaI, holA, scpA, holB, pcrA, gyrB, dnaX, scpB, priA, parC, gyrA, dnaG, dnaE, dnaN, smc, rpsU, rpsP, rpsO, rpsE, rpsG, rpmC, rpmH, rpmB, rplQ, rplB, tyrS, rplD, gltX, rplT, rpsI, rpsK, rplA, rpmJ, rplO, rplS, rplW, serS, rplF, rpsN, leuS, rpsT, rplE, rplU, hisS, rpsB, rpsJ, rplV, rplI, rpsS, BTHUR0008_RS21295, rpmD, rplC, ileS2, ileS, rplJ, rpmG, gatA, rplN, rplP, fmt, rpsR, rplR, rplM, pheS, rpsM, rpsF, rpsH, rpsL, tilS, pheT, asnS, metG, gatC, rplL, rplX, rpsQ, aspS, rpmA, BTHUR0008_RS15395, trpS, argS, rpmF, BTHUR0008_RS25430, rpsC, lysS, gatB, cysS, rpmI, alaS, rpsD, thrS, rpoC, BTHUR0008_RS00420, BTHUR0008_RS07240, rpoD, walR, rpoB, rnpA, trmD, walK, nusA